iPfu, Genome-scale metabolic model of Pyrococcus furiosus Strain DSM 3638 (zhanglab/GEM-iPfu): "Coenzyme A Biosynthesis"
Organism: an organism or community that the file does not name
5 reactions and 4 genes.

reaction | equation | compartment | EC | gene rule | PMID
ATP:dephospho-CoA 3-phosphotransferase | ATP + Dephospho-CoA ⇌ ADP + Coenzyme A (CoA) | cytosol | 2.7.1.24 | PF1294 | -
Pantoate kinase (PoK) | ATP + (R)-Pantoate (Pant) ⇌ ADP + 4-phosphopantoate | cytosol | 2.7.1.169 | PF1869 | 22940806
Phosphopantothenate synthetase (PPS) | ATP + beta-Alanine (Ala-beta) + 4-phosphopantoate ⇌ Diphosphate + AMP + D-4'-Phosphopantothenate | cytosol | 6.3.2.36 | PF1387 | 22940806
(R)-4-Phosphopantothenate:L-cysteine ligase | CTP + L-Cysteine (Cys-L) + D-4'-Phosphopantothenate ⇌ Diphosphate + CMP + N-((R)-4-Phosphopantothenoyl)-L-cysteine | cytosol | 6.3.2.5 | PF1440 | -
N-[(R)-4-Phosphopantothenoyl]-L-cysteine carboxy-lyase | N-((R)-4-Phosphopantothenoyl)-L-cysteine ⇌ CO2 + Pantetheine 4'-phosphate | cytosol | 4.1.1.36 | PF1440 | -